# Metabolic pathways - Xenorhabdus sp. TH1 (part 3 of 6)
KEGG pathway xet01100
Organism: Xenorhabdus sp. TH1 (Prokaryotes > Bacteria > Enterobacteria > Xenorhabdus)
The steps and any description are KEGG's general ones. This genome's genes are matched to them by orthology.
Only part of this genome's gene assignments is listed here.

Pyrimidine deoxyribonucleotide biosynthesis, UDP => dTTP (module M00938, complete in this genome):
1. UDP <=> dUDP. dUDP + Thioredoxin disulfide + H2O <=> Thioredoxin + UDP (R02018, EC 1.17.4.1). Catalysed by ribonucleoside-diphosphate reductase alpha chain: nrdA (WDV74_05710).
2. dUDP <=> dUTP. ATP + dUDP <=> ADP + dUTP (R02331, EC 2.7.4.6). Catalysed by nucleoside-diphosphate kinase: ndk.
3. dUTP <=> dUMP. dUTP + H2O <=> dUMP + Diphosphate (R02100, EC 3.6.1.23). Catalysed by dUTP diphosphatase: dut (WDV74_16375).
4. dUMP <=> dTMP. Reaction R02101 or R06613.
5. dTMP <=> dTDP. ATP + dTMP <=> ADP + dTDP (R02094, EC 2.7.4.9). Catalysed by dTMP kinase: tmk (WDV74_06070).
6. dTDP <=> dTTP. ATP + dTDP <=> ADP + dTTP (R02093, EC 2.7.4.6). Catalysed by nucleoside-diphosphate kinase: ndk.

CMP-KDO biosynthesis, ribulose-5P => CMP-KDO (module M00063, complete in this genome):
1. D-Ribulose 5-phosphate <=> D-Arabinose 5-phosphate. D-Arabinose 5-phosphate <=> D-Ribulose 5-phosphate (R01530, EC 5.3.1.13). Catalysed by arabinose-5-phosphate isomerase: kdsD (WDV74_01865).
2. D-Arabinose 5-phosphate <=> 3-Deoxy-D-manno-octulosonate 8-phosphate. 3-Deoxy-D-manno-octulosonate 8-phosphate + Orthophosphate <=> Phosphoenolpyruvate + D-Arabinose 5-phosphate + H2O (R03254, EC 2.5.1.55). Catalysed by 2-dehydro-3-deoxyphosphooctonate aldolase (KDO 8-P synthase): kdsA (WDV74_08120).
3. 3-Deoxy-D-manno-octulosonate 8-phosphate <=> 3-Deoxy-D-manno-octulosonate. 3-Deoxy-D-manno-octulosonate 8-phosphate + H2O <=> 3-Deoxy-D-manno-octulosonate + Orthophosphate (R03350, EC 3.1.3.45). Catalysed by 3-deoxy-D-manno-octulosonate 8-phosphate phosphatase (KDO 8-P phosphatase): kdsC (WDV74_01860).
4. 3-Deoxy-D-manno-octulosonate <=> CMP-3-deoxy-D-manno-octulosonate. CTP + 3-Deoxy-D-manno-octulosonate <=> Diphosphate + CMP-3-deoxy-D-manno-octulosonate (R03351, EC 2.7.7.38). Catalysed by 3-deoxy-manno-octulosonate cytidylyltransferase (CMP-KDO synthetase): kdsB (WDV74_10540).

Histidine degradation, histidine => N-formiminoglutamate => glutamate (module M00045, complete in this genome):
1. L-Histidine <=> Urocanate. L-Histidine <=> Urocanate + Ammonia (R01168, EC 4.3.1.3). Catalysed by histidine ammonia-lyase: hutH (WDV74_05165).
2. Urocanate <=> 4-Imidazolone-5-propanoate. 4-Imidazolone-5-propanoate <=> Urocanate + H2O (R02914, EC 4.2.1.49). Catalysed by urocanate hydratase: hutU (WDV74_05160).
3. 4-Imidazolone-5-propanoate <=> N-Formimino-L-glutamate. 4-Imidazolone-5-propanoate + H2O <=> N-Formimino-L-glutamate (R02288, EC 3.5.2.7). Catalysed by imidazolonepropionase: hutI (WDV74_05145).
4. N-Formimino-L-glutamate <=> N-Formyl-L-glutamate. Reaction R02286.
5. N-Formyl-L-glutamate <=> L-Glutamate. Reaction R00525.
* Alternative to steps 4-5: N-Formimino-L-glutamate <=> L-Glutamate. N-Formimino-L-glutamate + H2O <=> L-Glutamate + Formamide (R02285, EC 3.5.3.8). Catalysed by formiminoglutamase: hutG (WDV74_05150).

Pentose phosphate pathway, non-oxidative phase, fructose-6P => ribose-5P (module M00007, complete in this genome):
1. D-Fructose 6-phosphate + D-Glyceraldehyde 3-phosphate <=> D-Erythrose 4-phosphate + D-Xylulose 5-phosphate (R01067, EC 2.2.1.1). Catalysed by transketolase: tkt (WDV74_12835).
2. D-Erythrose 4-phosphate + D-Fructose 6-phosphate <=> Sedoheptulose 7-phosphate + D-Glyceraldehyde 3-phosphate. Sedoheptulose 7-phosphate + D-Glyceraldehyde 3-phosphate <=> D-Erythrose 4-phosphate + D-Fructose 6-phosphate (R08575, EC 2.2.1.2). Catalysed by transaldolase: tal (WDV74_13690).
3. Sedoheptulose 7-phosphate + D-Glyceraldehyde 3-phosphate <=> D-Ribose 5-phosphate + D-Xylulose 5-phosphate (R01641, EC 2.2.1.1). Catalysed by transketolase: tkt.
4. D-Xylulose 5-phosphate <=> D-Ribulose 5-phosphate. Reaction R01529.
5. D-Ribulose 5-phosphate <=> D-Ribose 5-phosphate. D-Ribose 5-phosphate <=> D-Ribulose 5-phosphate (R01056, EC 5.3.1.6). Catalysed by ribose 5-phosphate isomerase A: rpiA (WDV74_03930).

Coenzyme A biosynthesis, pantothenate => CoA (module M00120, complete in this genome):
1. Pantothenate <=> D-4'-Phosphopantothenate. ATP + Pantothenate <=> ADP + D-4'-Phosphopantothenate (R03018, EC 2.7.1.33). Catalysed by type I pantothenate kinase: coaA (WDV74_15845).
2. D-4'-Phosphopantothenate <=> (R)-4'-Phosphopantothenoyl-L-cysteine. CTP + D-4'-Phosphopantothenate + L-Cysteine <=> CMP + Diphosphate + (R)-4'-Phosphopantothenoyl-L-cysteine (R04231, EC 6.3.2.5). Catalysed by phosphopantothenoylcysteine decarboxylase / phosphopantothenate---cysteine ligase: coaBC (WDV74_16370).
3. (R)-4'-Phosphopantothenoyl-L-cysteine <=> Pantetheine 4'-phosphate. (R)-4'-Phosphopantothenoyl-L-cysteine <=> Pantetheine 4'-phosphate + CO2 (R03269, EC 4.1.1.36). Catalysed by phosphopantothenoylcysteine decarboxylase / phosphopantothenate---cysteine ligase: coaBC.
4. Pantetheine 4'-phosphate <=> Dephospho-CoA. ATP + Pantetheine 4'-phosphate <=> Diphosphate + Dephospho-CoA (R03035, EC 2.7.7.3). Catalysed by pantetheine-phosphate adenylyltransferase: coaD (WDV74_16320).
5. Dephospho-CoA <=> CoA. Reaction R00130.

Arginine succinyltransferase pathway, arginine => glutamate (module M00879, complete in this genome):
1. L-Arginine <=> N2-Succinyl-L-arginine. Succinyl-CoA + L-Arginine <=> CoA + N2-Succinyl-L-arginine (R00832, EC 2.3.1.109). Catalysed by arginine N-succinyltransferase: astA (WDV74_05445).
2. N2-Succinyl-L-arginine <=> N2-Succinyl-L-ornithine. N2-Succinyl-L-arginine + 2 H2O <=> N2-Succinyl-L-ornithine + CO2 + 2 Ammonia (R04189, EC 3.5.3.23). Catalysed by succinylarginine dihydrolase: astB (WDV74_05455).
3. N2-Succinyl-L-ornithine <=> N-Succinyl-L-glutamate 5-semialdehyde. Reaction R04217.
4. N-Succinyl-L-glutamate 5-semialdehyde <=> N-Succinyl-L-glutamate. N-Succinyl-L-glutamate 5-semialdehyde + NAD+ + H2O <=> N-Succinyl-L-glutamate + NADH + H+ (R05049, EC 1.2.1.71). Catalysed by succinylglutamic semialdehyde dehydrogenase: astD (WDV74_05450).
5. N-Succinyl-L-glutamate <=> L-Glutamate. N-Succinyl-L-glutamate + H2O <=> L-Glutamate + Succinate (R00411, EC 3.5.1.96). Catalysed by succinylglutamate desuccinylase: astE (WDV74_05460).

Lipoic acid biosynthesis, plants and bacteria, octanoyl-ACP => dihydrolipoyl-E2/H (module M00881, complete in this genome):
1. Octanoyl-[acp] <=> [Lipoyl-carrier protein E2]-N6-octanoyl-L-lysine. Octanoyl-[acp] + Lipoyl-carrier protein E2 <=> [Lipoyl-carrier protein E2]-N6-octanoyl-L-lysine + Acyl-carrier protein (R12427, EC 2.3.1.181). Catalysed by lipoyl(octanoyl) transferase: lipB (WDV74_11585).
2. [Lipoyl-carrier protein E2]-N6-octanoyl-L-lysine <=> Enzyme N6-(dihydrolipoyl)lysine. [Lipoyl-carrier protein E2]-N6-octanoyl-L-lysine + [Fe-S] cluster scaffold protein carrying a [4Fe-4S]2+ cluster + 2 S-Adenosyl-L-methionine + 2 Reduced [2Fe-2S] ferredoxin + 8 H+ <=> Enzyme N6-(dihydrolipoyl)lysine + [Fe-S] cluster scaffold protein + 2 Hydrogen sulfide + 4 Fe2+ + 2 L-Methionine + 2 5'-Deoxyadenosine + 2 Oxidized [2Fe-2S] ferredoxin (R12423, EC 2.8.1.8). Catalysed by lipoyl synthase: lipA (WDV74_11590).
3. From the substrate of step 1: Octanoyl-[acp] <=> [Glycine cleavage system H]-N6-octanoyl-L-lysine. Octanoyl-[acp] + Glycine cleavage system H <=> [Glycine cleavage system H]-N6-octanoyl-L-lysine + Acyl-carrier protein (R12428, EC 2.3.1.181). Catalysed by lipoyl(octanoyl) transferase: lipB.
4. [Glycine cleavage system H]-N6-octanoyl-L-lysine <=> Dihydrolipoylprotein. [Glycine cleavage system H]-N6-octanoyl-L-lysine + [Fe-S] cluster scaffold protein carrying a [4Fe-4S]2+ cluster + 2 S-Adenosyl-L-methionine + 2 Reduced [2Fe-2S] ferredoxin + 8 H+ <=> Dihydrolipoylprotein + [Fe-S] cluster scaffold protein + 2 Hydrogen sulfide + 4 Fe2+ + 2 L-Methionine + 2 5'-Deoxyadenosine + 2 Oxidized [2Fe-2S] ferredoxin (R12424, EC 2.8.1.8). Catalysed by lipoyl synthase: lipA.

UDP-MurNAc biosynthesis, Fru-6P => UDP-MurNAc (module M00995, complete in this genome):
1. D-Fructose 6-phosphate <=> D-Glucosamine 6-phosphate. L-Glutamine + D-Fructose 6-phosphate <=> L-Glutamate + D-Glucosamine 6-phosphate (R00768, EC 2.6.1.16). Catalysed by glutamine---fructose-6-phosphate transaminase (isomerizing): glmS (WDV74_00040).
2. D-Glucosamine 6-phosphate <=> alpha-D-Glucosamine 1-phosphate. Reaction R02060.
3. alpha-D-Glucosamine 1-phosphate <=> N-Acetyl-alpha-D-glucosamine 1-phosphate. Acetyl-CoA + alpha-D-Glucosamine 1-phosphate <=> CoA + N-Acetyl-alpha-D-glucosamine 1-phosphate (R05332, EC 2.3.1.157). Catalysed by bifunctional UDP-N-acetylglucosamine pyrophosphorylase / glucosamine-1-phosphate N-acetyltransferase: glmU (WDV74_00045).
4. N-Acetyl-alpha-D-glucosamine 1-phosphate <=> UDP-N-acetyl-alpha-D-glucosamine. UTP + N-Acetyl-alpha-D-glucosamine 1-phosphate <=> Diphosphate + UDP-N-acetyl-alpha-D-glucosamine (R00416, EC 2.7.7.23). Catalysed by bifunctional UDP-N-acetylglucosamine pyrophosphorylase / glucosamine-1-phosphate N-acetyltransferase: glmU.
5. UDP-N-acetyl-alpha-D-glucosamine <=> UDP-N-acetyl-3-(1-carboxyvinyl)-D-glucosamine. Phosphoenolpyruvate + UDP-N-acetyl-alpha-D-glucosamine <=> UDP-N-acetyl-3-(1-carboxyvinyl)-D-glucosamine + Orthophosphate (R00660, EC 2.5.1.7). Catalysed by UDP-N-acetylglucosamine 1-carboxyvinyltransferase: murA (WDV74_01905).
6. UDP-N-acetyl-3-(1-carboxyvinyl)-D-glucosamine <=> UDP-N-acetylmuramate. Reaction R03191 or R03192.

Phenylalanine biosynthesis, chorismate => phenylpyruvate => phenylalanine (module M00024, complete in this genome):
1. Chorismate <=> Prephenate (R01715, EC 5.4.99.5). Catalysed by chorismate mutase / prephenate dehydratase: pheA (WDV74_11745); chorismate mutase / prephenate dehydrogenase: tyrA (WDV74_11750).
2. Prephenate <=> Phenylpyruvate. Prephenate <=> Phenylpyruvate + H2O + CO2 (R01373, EC 4.2.1.51). Catalysed by chorismate mutase / prephenate dehydratase: pheA.
3. Phenylpyruvate <=> L-Phenylalanine. L-Phenylalanine + 2-Oxoglutarate <=> Phenylpyruvate + L-Glutamate (R00694, EC 2.6.1.9). Catalysed by histidinol-phosphate aminotransferase: hisC.

Proline biosynthesis, glutamate => proline (module M00015, complete in this genome):
1. L-Glutamate <=> L-Glutamyl 5-phosphate. ATP + L-Glutamate <=> ADP + L-Glutamyl 5-phosphate (R00239, EC 2.7.2.11). Catalysed by glutamate 5-kinase: proB (WDV74_11865).
2. L-Glutamyl 5-phosphate <=> L-Glutamate 5-semialdehyde. L-Glutamate 5-semialdehyde + Orthophosphate + NADP+ <=> L-Glutamyl 5-phosphate + NADPH + H+ (R03313, EC 1.2.1.41). Catalysed by glutamate-5-semialdehyde dehydrogenase: proA (WDV74_11860).
3. L-Glutamate 5-semialdehyde <=> (S)-1-Pyrroline-5-carboxylate. L-Glutamate 5-semialdehyde <=> (S)-1-Pyrroline-5-carboxylate + H2O (R03314). Non-enzymatic.
4. (S)-1-Pyrroline-5-carboxylate <=> L-Proline. L-Proline + NADP+ <=> (S)-1-Pyrroline-5-carboxylate + NADPH + H+ (R01251, EC 1.5.1.2). Catalysed by pyrroline-5-carboxylate reductase: proC (WDV74_12175).

Assimilatory sulfate reduction, sulfate => H2S (module M00176, complete in this genome):
1. Sulfate <=> Adenylyl sulfate. ATP + Sulfate <=> Diphosphate + Adenylyl sulfate (R00529, EC 2.7.7.4). Catalysed by sulfate adenylyltransferase subunit 1: cysN (WDV74_03235); sulfate adenylyltransferase subunit 2: cysD (WDV74_03230).
2. Adenylyl sulfate <=> 3'-Phosphoadenylyl sulfate. ATP + Adenylyl sulfate <=> ADP + 3'-Phosphoadenylyl sulfate (R00509, EC 2.7.1.25). Catalysed by adenylylsulfate kinase: cysC (WDV74_03240).
3. 3'-Phosphoadenylyl sulfate <=> Sulfite. Reaction R02021.
4. Sulfite <=> Hydrogen sulfide. Hydrogen sulfide + 3 NADP+ + 3 H2O <=> Sulfite + 3 NADPH + 3 H+ (R00858, EC 1.8.1.2). Catalysed by sulfite reductase (NADPH) flavoprotein alpha-component: cysJ (WDV74_03210); sulfite reductase (NADPH) hemoprotein beta-component: cysI (WDV74_03215).

UDP-Glc biosynthesis, Glc => UDP-Glc (module M00549, complete in this genome):
1. alpha-D-Glucose <=> alpha-D-Glucose 6-phosphate. Reaction R01786 (glk), as in step 1 of module M00001.
2. alpha-D-Glucose 6-phosphate <=> D-Glucose 1-phosphate. D-Glucose 1-phosphate <=> alpha-D-Glucose 6-phosphate (R00959, EC 5.4.2.2). Catalysed by phosphoglucomutase: pgm (WDV74_11310).
3. D-Glucose 1-phosphate <=> UDP-glucose. UTP + D-Glucose 1-phosphate <=> Diphosphate + UDP-glucose (R00289, EC 2.7.7.9). Catalysed by UTP--glucose-1-phosphate uridylyltransferase: galU (WDV74_09185).

Adenine ribonucleotide biosynthesis, IMP => ADP,ATP (module M00049, complete in this genome):
1. IMP <=> N6-(1,2-Dicarboxyethyl)-AMP. Reaction R01135.
2. N6-(1,2-Dicarboxyethyl)-AMP <=> AMP. N6-(1,2-Dicarboxyethyl)-AMP <=> Fumarate + AMP (R01083, EC 4.3.2.2). Catalysed by adenylosuccinate lyase: purB.
3. AMP => ADP. Reaction R00127 or R00333.
4. ADP <=> ATP. ATP + NDP <=> ADP + Nucleoside triphosphate (R00331, EC 2.7.4.6). Catalysed by nucleoside-diphosphate kinase: ndk.

Glutathione biosynthesis, glutamate => glutathione (module M00118, complete in this genome):
1. L-Glutamate <=> gamma-L-Glutamyl-L-cysteine. ATP + L-Glutamate + L-Cysteine <=> ADP + Orthophosphate + gamma-L-Glutamyl-L-cysteine (R00894, EC 6.3.2.2). Catalysed by glutamate---cysteine ligase: gshA (WDV74_11800).
2. gamma-L-Glutamyl-L-cysteine <=> Glutathione. ATP + gamma-L-Glutamyl-L-cysteine + Glycine <=> ADP + Orthophosphate + Glutathione (R00497, EC 6.3.2.3). Catalysed by glutathione synthase: gshB (WDV74_12150).

Phosphate acetyltransferase-acetate kinase pathway, acetyl-CoA => acetate (module M00579, complete in this genome):
1. Acetyl-CoA <=> Acetyl phosphate. Acetyl-CoA + Orthophosphate <=> CoA + Acetyl phosphate (R00230, EC 2.3.1.8). Catalysed by phosphate acetyltransferase: pta (WDV74_05470).
2. Acetyl phosphate <=> Acetate. ATP + Acetate <=> ADP + Acetyl phosphate (R00315, EC 2.7.2.1). Catalysed by acetate kinase: ackA (WDV74_05475).

Leucine biosynthesis, 2-oxoisovalerate => 2-oxoisocaproate (module M00432, complete in this genome):
1. 3-Methyl-2-oxobutanoic acid + Acetyl-CoA <=> alpha-Isopropylmalate. alpha-Isopropylmalate + CoA <=> Acetyl-CoA + 3-Methyl-2-oxobutanoic acid + H2O (R01213, EC 2.3.3.13). Catalysed by 2-isopropylmalate synthase: leuA (WDV74_03705).
2. alpha-Isopropylmalate => (2R,3S)-3-Isopropylmalate. Reaction R03968 then R04001.
3. (2R,3S)-3-Isopropylmalate <=> 4-Methyl-2-oxopentanoate. (2R,3S)-3-Isopropylmalate + NAD+ <=> (2S)-2-Isopropyl-3-oxosuccinate + NADH + H+ (R04426, EC 1.1.1.85). Catalysed by 3-isopropylmalate dehydrogenase: leuB (WDV74_03700). Then: 4-Methyl-2-oxopentanoate + CO2 <=> (2S)-2-Isopropyl-3-oxosuccinate (R01652). Non-enzymatic.

Phosphatidylethanolamine (PE) biosynthesis, PA => PS => PE (module M00093, complete in this genome):
1. Phosphatidate <=> CDP-diacylglycerol. Reaction R01799.
2. CDP-diacylglycerol <=> Phosphatidylserine. CDP-diacylglycerol + L-Serine <=> CMP + Phosphatidylserine (R01800, EC 2.7.8.8). Catalysed by CDP-diacylglycerol---serine O-phosphatidyltransferase: pssA (WDV74_11680).
3. Phosphatidylserine <=> Phosphatidylethanolamine. Phosphatidylserine <=> Phosphatidylethanolamine + CO2 (R02055, EC 4.1.1.65). Catalysed by phosphatidylserine decarboxylase: asd (WDV74_15300).

Glycogen degradation, glycogen => glucose-6P (module M00855, complete in this genome):
1. Starch <=> D-Glucose 1-phosphate. Starch + Orthophosphate <=> Amylose + D-Glucose 1-phosphate (R02111, EC 2.4.1.1). Catalysed by glycogen phosphorylase: malP (WDV74_01320); 4-alpha-glucanotransferase: malQ (WDV74_01315); pullulanase: pulA (WDV74_11300).
2. D-Glucose 1-phosphate <=> D-Glucose 6-phosphate (R08639, EC 5.4.2.2). Catalysed by phosphoglucomutase: pgm.

dTDP-L-Rha biosynthesis, Glc-1P => dTDP-L-Rha (module M00793, complete in this genome):
1. D-Glucose 1-phosphate <=> dTDP-glucose. Reaction R02328.
2. dTDP-glucose <=> dTDP-4-oxo-6-deoxy-D-glucose. dTDP-glucose <=> dTDP-4-oxo-6-deoxy-D-glucose + H2O (R06513, EC 4.2.1.46). Catalysed by dTDP-glucose 4,6-dehydratase: rffG (WDV74_15470), rfbB (WDV74_16135).
3. dTDP-4-oxo-6-deoxy-D-glucose <=> dTDP-4-dehydro-beta-L-rhamnose. Reaction R06514.
4. dTDP-4-dehydro-beta-L-rhamnose <=> dTDP-L-rhamnose. dTDP-L-rhamnose + NADP+ <=> dTDP-4-dehydro-beta-L-rhamnose + NADPH + H+ (R02777, EC 1.1.1.133). Catalysed by dTDP-4-dehydrorhamnose reductase: rfbD (WDV74_16140).

Proline degradation, proline => glutamate (module M00970, complete in this genome):
1. L-Proline <=> (S)-1-Pyrroline-5-carboxylate. L-Proline + Quinone <=> (S)-1-Pyrroline-5-carboxylate + Hydroquinone (R01253, EC 1.5.5.2). Catalysed by RHH-type transcriptional regulator, proline utilization regulon repressor / proline dehydrogenase / delta 1-pyrroline-5-carboxylate dehydrogenase: putA (WDV74_06900).
2. (S)-1-Pyrroline-5-carboxylate <=> L-Glutamate 5-semialdehyde. L-Glutamate 5-semialdehyde <=> (S)-1-Pyrroline-5-carboxylate + H2O (R03314). Non-enzymatic.
3. L-Glutamate 5-semialdehyde <=> L-Glutamate. L-Glutamate 5-semialdehyde + NADP+ + H2O <=> L-Glutamate + NADPH + H+ (R13148, EC 1.2.1.88). Catalysed by RHH-type transcriptional regulator, proline utilization regulon repressor / proline dehydrogenase / delta 1-pyrroline-5-carboxylate dehydrogenase: putA.

Tetrahydrofolate biosynthesis, GTP => THF (module M00126, partly present):
1. GTP <=> Formamidopyrimidine nucleoside triphosphate. Reaction R00428 (folE), as in step 1 of module M00988.
2. Formamidopyrimidine nucleoside triphosphate <=> 2,5-Diaminopyrimidine nucleoside triphosphate. Reaction R05046 (folE), as in step 2 of module M00988.
3. 2,5-Diaminopyrimidine nucleoside triphosphate <=> 2,5-Diamino-6-(5'-triphosphoryl-3',4'-trihydroxy-2'-oxopentyl)-amino-4-oxopyrimidine. Reaction R05048 (folE), as in step 3 of module M00988.
4. 2,5-Diamino-6-(5'-triphosphoryl-3',4'-trihydroxy-2'-oxopentyl)-amino-4-oxopyrimidine <=> 7,8-Dihydroneopterin 3'-triphosphate. Reaction R04639 (folE), as in step 4 of module M00988.
5. 7,8-Dihydroneopterin 3'-triphosphate <=> Dihydroneopterin phosphate. Reaction R04638.
6. Dihydroneopterin phosphate <=> 7,8-Dihydroneopterin. Reaction R04621.
7. 7,8-Dihydroneopterin <=> 6-(Hydroxymethyl)-7,8-dihydropterin. 7,8-Dihydroneopterin <=> Glycolaldehyde + 6-(Hydroxymethyl)-7,8-dihydropterin (R03504, EC 4.1.2.25). Catalysed by 7,8-dihydroneopterin aldolase/epimerase/oxygenase: folB (WDV74_02150).
8. 6-(Hydroxymethyl)-7,8-dihydropterin <=> 6-Hydroxymethyl-7,8-dihydropterin diphosphate. ATP + 6-(Hydroxymethyl)-7,8-dihydropterin <=> AMP + 6-Hydroxymethyl-7,8-dihydropterin diphosphate (R03503, EC 2.7.6.3). Catalysed by 2-amino-4-hydroxy-6-hydroxymethyldihydropteridine diphosphokinase: folK (WDV74_03435).
9. From the product of step 7: 6-(Hydroxymethyl)-7,8-dihydropterin <=> Dihydropteroate. 6-(Hydroxymethyl)-7,8-dihydropterin + 4-Aminobenzoate <=> Dihydropteroate + H2O (R03066, EC 2.5.1.15). Catalysed by dihydropteroate synthase: folP (WDV74_14975).
10. From the product of step 8: 6-Hydroxymethyl-7,8-dihydropterin diphosphate <=> Dihydropteroate. 6-Hydroxymethyl-7,8-dihydropterin diphosphate + 4-Aminobenzoate <=> Diphosphate + Dihydropteroate (R03067, EC 2.5.1.15). Catalysed by dihydropteroate synthase: folP.
11. Dihydropteroate <=> Dihydrofolate. Reaction R02237.
12. Dihydrofolate <=> Tetrahydrofolate. Tetrahydrofolate + NAD+ <=> Dihydrofolate + NADH + H+ (R00936, EC 1.5.1.3). Catalysed by dihydrofolate reductase: folA (WDV74_02245). Alternatively: Tetrahydrofolate + NADP+ <=> Dihydrofolate + NADPH + H+ (R00939, EC 1.5.1.3). Catalysed by dihydrofolate reductase: folA.

Reductive citrate cycle (Arnon-Buchanan cycle) (module M00173, partly present):
1. Acetyl-CoA <=> Pyruvate. Reaction R01196 or R10866.
2. Pyruvate <=> Phosphoenolpyruvate. ATP + Pyruvate + H2O <=> AMP + Phosphoenolpyruvate + Orthophosphate (R00199, EC 2.7.9.2). Catalysed by pyruvate, water dikinase: ppsA (WDV74_09565).
3. Phosphoenolpyruvate <=> Oxaloacetate. Orthophosphate + Oxaloacetate <=> H2O + Phosphoenolpyruvate + CO2 (R00345, EC 4.1.1.31). Catalysed by phosphoenolpyruvate carboxylase: ppc (WDV74_15965).
4. Oxaloacetate <=> (S)-Malate. Reaction R00342 (mdh), as in step 8 of module M00982.
5. (S)-Malate <=> Fumarate. Reaction R01082 (fumC), as in step 7 of module M00982.
6. Fumarate <=> Succinate. Reaction R02164 (sdhA, sdhD, frdA, frdC, frdD), as in step 6 of module M00982.
7. Succinate <=> Succinyl-CoA. Reaction R00405 (sucD, sucC), as in step 4 of module M00011.
8. Succinyl-CoA <=> 2-Oxoglutarate. Reaction R01197.
9. 2-Oxoglutarate <=> Isocitrate. Reaction R00267 (icd), as in step 3 of module M00010.
10. Isocitrate <=> cis-Aconitate. Reaction R01900 (acnB), as in step 2 of module M00010.
11. cis-Aconitate <=> Citrate. Reaction R01325 (acnB), as in step 2 of module M00010.
12. Citrate <=> (3S)-Citryl-CoA. Reaction R01322.
13. (3S)-Citryl-CoA <=> Oxaloacetate + Acetyl-CoA. Reaction R00354.

Deoxyribonucleotide biosynthesis, ADP/GDP/CDP/UDP => dATP/dGTP/dCTP/dUTP (module M00053, partly present):
1. ADP <=> dADP. dADP + Thioredoxin disulfide + H2O <=> Thioredoxin + ADP (R02017, EC 1.17.4.1). Catalysed by ribonucleoside-diphosphate reductase alpha chain: nrdA.
2. dADP <=> dATP. ATP + dADP <=> ADP + dATP (R01137, EC 2.7.4.6). Catalysed by nucleoside-diphosphate kinase: ndk.
3. New starting compound: GDP <=> dGDP. dGDP + Thioredoxin disulfide + H2O <=> GDP + Thioredoxin (R02019, EC 1.17.4.1). Catalysed by ribonucleoside-diphosphate reductase alpha chain: nrdA.
4. dGDP <=> dGTP. ATP + dGDP <=> ADP + dGTP (R01857, EC 2.7.4.6). Catalysed by nucleoside-diphosphate kinase: ndk.
5. New starting compound: CDP <=> dCDP. dCDP + Thioredoxin disulfide + H2O <=> Thioredoxin + CDP (R02024, EC 1.17.4.1). Catalysed by ribonucleoside-diphosphate reductase alpha chain: nrdA.
6. dCDP <=> dCTP. ATP + dCDP <=> ADP + dCTP (R02326, EC 2.7.4.6). Catalysed by nucleoside-diphosphate kinase: ndk.
7. New starting compound: UDP <=> dUDP. Reaction R02018 (nrdA), as in step 1 of module M00938.
8. dUDP <=> dUTP. Reaction R02331 (ndk), as in step 2 of module M00938.

Siroheme biosynthesis, glutamyl-tRNA => siroheme (module M00846, partly present):
1. L-Glutamyl-tRNA(Glu) <=> (S)-4-Amino-5-oxopentanoate. Reaction R04109 (hemA), as in step 2 of module M00121.
2. (S)-4-Amino-5-oxopentanoate <=> 5-Aminolevulinate. Reaction R02272.
3. 5-Aminolevulinate <=> Porphobilinogen. Reaction R00036 (hemB), as in step 4 of module M00121.
4. Porphobilinogen <=> Hydroxymethylbilane. Reaction R00084 (hemC), as in step 5 of module M00121.
5. Hydroxymethylbilane <=> Uroporphyrinogen III. Reaction R03165 (hemD), as in step 6 of module M00121.
6. Uroporphyrinogen III <=> Precorrin 2. 2 S-Adenosyl-L-methionine + Uroporphyrinogen III <=> 2 S-Adenosyl-L-homocysteine + Precorrin 2 (R03194, EC 2.1.1.107). Catalysed by uroporphyrin-III C-methyltransferase / precorrin-2 dehydrogenase / sirohydrochlorin ferrochelatase: cysG (WDV74_03225); uroporphyrin-III C-methyltransferase: cobA (WDV74_04125); uroporphyrin-III C-methyltransferase: hemX (WDV74_15400).
7. Precorrin 2 <=> Sirohydrochlorin. Precorrin 2 + NAD+ <=> Sirohydrochlorin + NADH + H+ (R03947, EC 1.3.1.76). Catalysed by uroporphyrin-III C-methyltransferase / precorrin-2 dehydrogenase / sirohydrochlorin ferrochelatase: cysG.
8. Sirohydrochlorin <=> Siroheme. Siroheme + 2 H+ <=> Fe2+ + Sirohydrochlorin (R02864, EC 4.99.1.4). Catalysed by uroporphyrin-III C-methyltransferase / precorrin-2 dehydrogenase / sirohydrochlorin ferrochelatase: cysG.

Phenylacetate degradation, phenylaxetate => acetyl-CoA/succinyl-CoA (module M00878, partly present):
1. Phenylacetic acid <=> Phenylacetyl-CoA. ATP + Phenylacetic acid + CoA <=> AMP + Diphosphate + Phenylacetyl-CoA (R02539, EC 6.2.1.30). Catalysed by phenylacetate-CoA ligase: paaK (WDV74_00470).
2. Phenylacetyl-CoA <=> 2-(1,2-Epoxy-1,2-dihydrophenyl)acetyl-CoA. Phenylacetyl-CoA + Oxygen + NADPH + H+ <=> 2-(1,2-Epoxy-1,2-dihydrophenyl)acetyl-CoA + H2O + NADP+ (R09838, EC 1.14.13.149). Catalysed by ring-1,2-phenylacetyl-CoA epoxidase subunit PaaA: paaA (WDV74_00520); ring-1,2-phenylacetyl-CoA epoxidase subunit PaaB: paaB (WDV74_00515); ring-1,2-phenylacetyl-CoA epoxidase subunit PaaC: paaC (WDV74_00510); ring-1,2-phenylacetyl-CoA epoxidase subunit PaaD: paaD (WDV74_00505); ring-1,2-phenylacetyl-CoA epoxidase subunit PaaE: paaE (WDV74_00500).
3. 2-(1,2-Epoxy-1,2-dihydrophenyl)acetyl-CoA <=> 2-Oxepin-2(3H)-ylideneacetyl-CoA (R09837, EC 5.3.3.18). Catalysed by 2-(1,2-epoxy-1,2-dihydrophenyl)acetyl-CoA isomerase: paaG (WDV74_00490).
4. 2-Oxepin-2(3H)-ylideneacetyl-CoA <=> 3-Oxo-5,6-dehydrosuberyl-CoA semialdehyde. Reaction R09836.
5. 3-Oxo-5,6-dehydrosuberyl-CoA semialdehyde <=> 3-Oxo-5,6-dehydrosuberyl-CoA. Reaction R09820.
6. 3-Oxo-5,6-dehydrosuberyl-CoA <=> 5-Carboxy-2-pentenoyl-CoA. 3-Oxo-5,6-dehydrosuberyl-CoA + CoA <=> 5-Carboxy-2-pentenoyl-CoA + Acetyl-CoA (R09839, EC 2.3.1.223). Catalysed by 3-oxo-5,6-didehydrosuberyl-CoA/3-oxoadipyl-CoA thiolase: pcaF (WDV74_00475); 2-(1,2-epoxy-1,2-dihydrophenyl)acetyl-CoA isomerase: paaG.
7. 5-Carboxy-2-pentenoyl-CoA <=> (3S)-3-Hydroxyadipyl-CoA. 5-Carboxy-2-pentenoyl-CoA + H2O <=> (3S)-3-Hydroxyadipyl-CoA (R06942, EC 4.2.1.17). Catalysed by enoyl-CoA hydratase: paaF; 3-hydroxyacyl-CoA dehydrogenase / enoyl-CoA hydratase / 3-hydroxybutyryl-CoA epimerase: fadJ; 3-hydroxyacyl-CoA dehydrogenase / enoyl-CoA hydratase / 3-hydroxybutyryl-CoA epimerase / enoyl-CoA isomerase: fadB.
8. (3S)-3-Hydroxyadipyl-CoA <=> 3-Oxoadipyl-CoA. (3S)-3-Hydroxyadipyl-CoA + NAD+ <=> 3-Oxoadipyl-CoA + NADH + H+ (R06941, EC 1.1.1.35). Catalysed by 3-hydroxyacyl-CoA dehydrogenase / enoyl-CoA hydratase / 3-hydroxybutyryl-CoA epimerase: fadJ; 3-hydroxyacyl-CoA dehydrogenase / enoyl-CoA hydratase / 3-hydroxybutyryl-CoA epimerase / enoyl-CoA isomerase: fadB.
9. 3-Oxoadipyl-CoA <=> Succinyl-CoA. Succinyl-CoA + Acetyl-CoA <=> CoA + 3-Oxoadipyl-CoA (R00829, EC 2.3.1.16, 2.3.1.174). Catalysed by acetyl-CoA acyltransferase: fadA, fadI; 3-oxo-5,6-didehydrosuberyl-CoA/3-oxoadipyl-CoA thiolase: pcaF.

Riboflavin biosynthesis, plants and bacteria, GTP => riboflavin/FMN/FAD (module M00125, partly present):
1. GTP <=> 2,5-Diamino-6-(5-phospho-D-ribosylamino)pyrimidin-4(3H)-one. GTP + 4 H2O <=> Formate + 2,5-Diamino-6-(5-phospho-D-ribosylamino)pyrimidin-4(3H)-one + 2 Orthophosphate (R00425, EC 3.5.4.25). Catalysed by GTP cyclohydrolase II: ribA (WDV74_07975), ribA (WDV74_08970).
2. 2,5-Diamino-6-(5-phospho-D-ribosylamino)pyrimidin-4(3H)-one <=> 5-Amino-6-(5'-phosphoribosylamino)uracil. 2,5-Diamino-6-(5-phospho-D-ribosylamino)pyrimidin-4(3H)-one + H2O <=> 5-Amino-6-(5'-phosphoribosylamino)uracil + Ammonia (R03459, EC 3.5.4.26). Catalysed by diaminohydroxyphosphoribosylaminopyrimidine deaminase / 5-amino-6-(5-phosphoribosylamino)uracil reductase: ribD (WDV74_13360).
3. 5-Amino-6-(5'-phosphoribosylamino)uracil <=> 5-Amino-6-(5'-phospho-D-ribitylamino)uracil. 5-Amino-6-(5'-phospho-D-ribitylamino)uracil + NADP+ <=> 5-Amino-6-(5'-phosphoribosylamino)uracil + NADPH + H+ (R03458, EC 1.1.1.193). Catalysed by diaminohydroxyphosphoribosylaminopyrimidine deaminase / 5-amino-6-(5-phosphoribosylamino)uracil reductase: ribD.
4. 5-Amino-6-(5'-phospho-D-ribitylamino)uracil <=> 5-Amino-6-(1-D-ribitylamino)uracil. 5-Amino-6-(5'-phospho-D-ribitylamino)uracil + H2O <=> 5-Amino-6-(1-D-ribitylamino)uracil + Orthophosphate (R07280, EC 3.1.3.104). Catalysed by FMN hydrolase / 5-amino-6-(5-phospho-D-ribitylamino)uracil phosphatase: yigB (WDV74_15355).
5. New starting compound: D-Ribulose 5-phosphate <=> L-3,4-Dihydroxybutan-2-one 4-phosphate. D-Ribulose 5-phosphate <=> L-3,4-Dihydroxybutan-2-one 4-phosphate + Formate (R07281, EC 4.1.99.12). Catalysed by 3,4-dihydroxy 2-butanone 4-phosphate synthase: ribB (WDV74_02185).
6. 5-Amino-6-(1-D-ribitylamino)uracil + L-3,4-Dihydroxybutan-2-one 4-phosphate <=> 6,7-Dimethyl-8-(D-ribityl)lumazine. 5-Amino-6-(1-D-ribitylamino)uracil + L-3,4-Dihydroxybutan-2-one 4-phosphate <=> 6,7-Dimethyl-8-(D-ribityl)lumazine + 2 H2O + Orthophosphate (R04457, EC 2.5.1.78). Catalysed by 6,7-dimethyl-8-ribityllumazine synthase: ribE (WDV74_13355).
7. 6,7-Dimethyl-8-(D-ribityl)lumazine <=> Riboflavin. Reaction R00066.
8. Riboflavin <=> FMN. Reaction R00549.
9. FMN <=> FAD. Reaction R00161.

Cobalamin biosynthesis, cobyrinate a,c-diamide => cobalamin (module M00122, partly present):
1. Cob(II)yrinate a,c diamide <=> Adenosyl cobyrinate a,c diamide. 2 ATP + 2 Cob(II)yrinate a,c diamide + [Reduced NADPH---hemoprotein reductase] <=> 2 Triphosphate + 2 Adenosyl cobyrinate a,c diamide + [Oxidized NADPH---hemoprotein reductase] (R12184, EC 2.5.1.17). Catalysed by cob(I)alamin adenosyltransferase: cobO (WDV74_09010).
2. Adenosyl cobyrinate a,c diamide <=> Adenosyl cobyrinate hexaamide. Reaction R05225.
3. Adenosyl cobyrinate hexaamide <=> Adenosyl cobinamide. Reaction R07302.
4. Adenosyl cobinamide <=> Adenosyl cobinamide phosphate. Adenosyl cobinamide + ATP <=> Adenosyl cobinamide phosphate + ADP (R05221, EC 2.7.1.156). Catalysed by adenosylcobinamide kinase / adenosylcobinamide-phosphate guanylyltransferase: cobU (WDV74_04195). Alternatively: Adenosyl cobinamide + GTP <=> Adenosyl cobinamide phosphate + GDP (R06558, EC 2.7.1.156). Catalysed by adenosylcobinamide kinase / adenosylcobinamide-phosphate guanylyltransferase: cobU.
5. Adenosyl cobinamide phosphate <=> Adenosine-GDP-cobinamide. Adenosyl cobinamide phosphate + GTP <=> Adenosine-GDP-cobinamide + Diphosphate (R05222, EC 2.7.7.62). Catalysed by adenosylcobinamide kinase / adenosylcobinamide-phosphate guanylyltransferase: cobU.
6. New starting compound: Dimethylbenzimidazole <=> N1-(5-Phospho-alpha-D-ribosyl)-5,6-dimethylbenzimidazole. Nicotinate D-ribonucleotide + Dimethylbenzimidazole <=> Nicotinate + N1-(5-Phospho-alpha-D-ribosyl)-5,6-dimethylbenzimidazole + H+ (R04148, EC 2.4.2.21). Catalysed by nicotinate-nucleotide--dimethylbenzimidazole phosphoribosyltransferase: cobT (WDV74_04205).
7. N1-(5-Phospho-alpha-D-ribosyl)-5,6-dimethylbenzimidazole <=> alpha-Ribazole. Reaction R04594.
8. Adenosine-GDP-cobinamide + alpha-Ribazole <=> Cobamide coenzyme. Cobamide coenzyme + GMP <=> Adenosine-GDP-cobinamide + alpha-Ribazole (R05223, EC 2.7.8.26). Catalysed by adenosylcobinamide-GDP ribazoletransferase: cobS (WDV74_04200).

Ornithine biosynthesis, glutamate => ornithine (module M00028, partly present):
1. L-Glutamate <=> N-Acetyl-L-glutamate. Acetyl-CoA + L-Glutamate <=> CoA + N-Acetyl-L-glutamate (R00259, EC 2.3.1.1). Catalysed by amino-acid N-acetyltransferase: argA (WDV74_02510).
2. N-Acetyl-L-glutamate <=> N-Acetyl-L-glutamate 5-phosphate. ATP + N-Acetyl-L-glutamate <=> ADP + N-Acetyl-L-glutamate 5-phosphate (R02649, EC 2.7.2.8). Catalysed by acetylglutamate kinase: argB (WDV74_15935).
3. N-Acetyl-L-glutamate 5-phosphate <=> N-Acetyl-L-glutamate 5-semialdehyde. N-Acetyl-L-glutamate 5-semialdehyde + Orthophosphate + NADP+ <=> N-Acetyl-L-glutamate 5-phosphate + NADPH + H+ (R03443, EC 1.2.1.38). Catalysed by N-acetyl-gamma-glutamyl-phosphate reductase: argC (WDV74_15940).
4. N-Acetyl-L-glutamate 5-semialdehyde <=> N-Acetylornithine. N-Acetylornithine + 2-Oxoglutarate <=> N-Acetyl-L-glutamate 5-semialdehyde + L-Glutamate (R02283, EC 2.6.1.11). Catalysed by acetylornithine/N-succinyldiaminopimelate aminotransferase: WDV74_01120.
5. N-Acetylornithine <=> L-Ornithine. Reaction R00669 or R02282.
